One subsystem of Generated by homology with MetaCyc database (JunGeng/Microbiota-D3), a genome-scale metabolic model of Veillonella sp. oral taxon 158 str. F0412: 5 reactions and 5 genes.

1. D-alanine-D-alanine ligase;D-alaninemdashD-alanine ligase;D-alanine--D-alanine ligase;D-alanine:D-alanine ligase, EC 6.3.2.4
   ATP + 2 D-alanine => ADP + D-alanyl-D-alanine + H+ + phosphate  (system)
   Genes: WP_009351744.1

2. UDP-N-acetylglucosamine 1-carboxyvinyltransferase;UDP-N-acetylglucosamine enolpyruvyl transferase, EC 2.5.1.7
   phosphoenolpyruvate + UDP-N-acetyl-alpha-D-glucosamine => phosphate + UDP-N-acetyl-alpha-D-glucosamine-enolpyruvate  (system)
   Genes: WP_009352665.1

3. UDP-N-acetylenolpyruvylglucosamine reductase;UDP-N-acetylenolpyruvoylglucosamine reductase, EC 1.3.1.98
   NADPH + H+ + UDP-N-acetyl-alpha-D-glucosamine-enolpyruvate => NADP+ + UDP-N-acetyl-alpha-D-muramate  (system)
   Genes: WP_009351241.1

4. UDP-N-acetylmuramatemdashL-alanine ligase;UDP-N-acetylmuramate--L-alanine ligase;UDP-N-acetylmuramoyl--L-alanine ligase, EC 6.3.2.8
   ATP + L-alanine + UDP-N-acetyl-alpha-D-muramate => ADP + UDP-N-acetyl-alpha-D-muramoyl-L-alanine + H+ + phosphate  (system)
   Genes: WP_009351721.1

5. UDP-N-acetylmuramoyl-L-alanyl-D-glutamatemdash2,6-diaminopimelate ligase;UDP-N-acetylmuramoyl-L-alanyl-D-glutamate--2,6-diaminopimelate ligase, EC 6.3.2.13
   ATP + meso-diaminopimelate + UDP-N-acetyl-alpha-D-muramoyl-L-alanyl-D-glutamate => ADP + H+ + phosphate + UDP-N-acetyl-alpha-D-muramoyl-L-alanyl-gamma-D-glutamyl-meso-2,6-diaminopimelate  (system)
   Genes: WP_009351732.1

Subsystem: UDP-N-acetylmuramoyl-pentapeptide biosynthesis III (meso-diaminopimelate containing)